# Pyrimidine metabolism - Campylobacter lari RM16712
KEGG pathway clm00240
Organism: Campylobacter lari RM16712 (Prokaryotes > Bacteria > Campylobacterota > Campylobacter)
Genes are placed on KEGG's reference pathway by orthology. The organism may not use every step.
Class: Metabolism > Nucleotide metabolism

## Pyrimidine ribonucleotide biosynthesis, UMP => UDP/UTP,CDP/CTP (module M00052, complete in this genome)
1. UMP <=> UDP. ATP + UMP <=> ADP + UDP (R00158, EC 2.7.4.22). Catalysed by uridylate kinase: pyrH (UPTC16712_0623).
2. UDP <=> UTP. ATP + UDP <=> ADP + UTP (R00156, EC 2.7.4.6). Catalysed by nucleoside-diphosphate kinase: ndk (UPTC16712_1327).
3. UTP => CTP. ATP + UTP + Ammonia <=> ADP + Orthophosphate + CTP (R00571, EC 6.3.4.2). Catalysed by CTP synthase: pyrG (UPTC16712_0015). Alternatively: ATP + UTP + L-Glutamine + H2O <=> ADP + Orthophosphate + CTP + L-Glutamate (R00573, EC 6.3.4.2). Catalysed by CTP synthase: pyrG.
4. CTP <=> CDP. ATP + CDP <=> ADP + CTP (R00570, EC 2.7.4.6). Catalysed by nucleoside-diphosphate kinase: ndk.

## Deoxyribonucleotide biosynthesis, ADP/GDP/CDP/UDP => dATP/dGTP/dCTP/dUTP (module M00053, complete in this genome)
1. ADP => dADP. dADP + Thioredoxin disulfide + H2O <=> Thioredoxin + ADP (R02017, EC 1.17.4.1). Catalysed by ribonucleoside-diphosphate reductase alpha chain: nrdA (UPTC16712_0030); ribonucleoside-diphosphate reductase beta chain: nrdB (UPTC16712_1513).
2. dADP => dATP. ATP + dADP <=> ADP + dATP (R01137, EC 2.7.4.6). Catalysed by nucleoside-diphosphate kinase: ndk.
3. New starting compound: GDP => dGDP. dGDP + Thioredoxin disulfide + H2O <=> GDP + Thioredoxin (R02019, EC 1.17.4.1). Catalysed by ribonucleoside-diphosphate reductase alpha chain: nrdA; ribonucleoside-diphosphate reductase beta chain: nrdB.
4. dGDP => dGTP. ATP + dGDP <=> ADP + dGTP (R01857, EC 2.7.4.6). Catalysed by nucleoside-diphosphate kinase: ndk.
5. New starting compound: CDP => dCDP. dCDP + Thioredoxin disulfide + H2O <=> Thioredoxin + CDP (R02024, EC 1.17.4.1). Catalysed by ribonucleoside-diphosphate reductase alpha chain: nrdA; ribonucleoside-diphosphate reductase beta chain: nrdB.
6. dCDP <=> dCTP. ATP + dCDP <=> ADP + dCTP (R02326, EC 2.7.4.6). Catalysed by nucleoside-diphosphate kinase: ndk.
7. New starting compound: UDP => dUDP. dUDP + Thioredoxin disulfide + H2O <=> Thioredoxin + UDP (R02018, EC 1.17.4.1). Catalysed by ribonucleoside-diphosphate reductase alpha chain: nrdA; ribonucleoside-diphosphate reductase beta chain: nrdB.
8. dUDP <=> dUTP. ATP + dUDP <=> ADP + dUTP (R02331, EC 2.7.4.6). Catalysed by nucleoside-diphosphate kinase: ndk.

## De novo pyrimidine biosynthesis, glutamine (+ PRPP) => UMP (module M00051, partly present)
1. L-Glutamine => Carbamoyl phosphate. 2 ATP + L-Glutamine + HCO3- + H2O <=> 2 ADP + Orthophosphate + L-Glutamate + Carbamoyl phosphate (R00575, EC 6.3.5.5). Catalysed by carbamoyl-phosphate synthase large subunit: carB (UPTC16712_1386); carbamoyl-phosphate synthase small subunit: carA (UPTC16712_0369).
2. Carbamoyl phosphate => N-Carbamoyl-L-aspartate. Carbamoyl phosphate + L-Aspartate <=> Orthophosphate + N-Carbamoyl-L-aspartate (R01397, EC 2.1.3.2). Catalysed by aspartate carbamoyltransferase catalytic subunit: pyrB (UPTC16712_1052).
3. N-Carbamoyl-L-aspartate <=> (S)-Dihydroorotate. (S)-Dihydroorotate + H2O <=> N-Carbamoyl-L-aspartate (R01993, EC 3.5.2.3). Catalysed by dihydroorotase: UPTC16712_1216, pyrC (UPTC16712_0052).
4. (S)-Dihydroorotate <=> Orotate. (S)-Dihydroorotate + Quinone <=> Orotate + Hydroquinone (R01868, EC 1.3.5.2). Catalysed by dihydroorotate dehydrogenase: pyrD (UPTC16712_0636).
5. Orotate + 5-Phospho-alpha-D-ribose 1-diphosphate <=> Orotidine 5'-phosphate. Orotidine 5'-phosphate + Diphosphate <=> Orotate + 5-Phospho-alpha-D-ribose 1-diphosphate (R01870, EC 2.4.2.10). Catalysed by orotate phosphoribosyltransferase: pyrE (UPTC16712_1511).
6. Orotidine 5'-phosphate => UMP. Orotidine 5'-phosphate <=> UMP + CO2 (R00965, EC 4.1.1.23). Catalysed by orotidine-5'-phosphate decarboxylase: pyrF (UPTC16712_0546).

## Pyrimidine deoxyribonucleotide biosynthesis, UDP => dTTP (module M00938, partly present)
1. UDP => dUDP. Reaction R02018 (nrdA, nrdB), as in step 7 of module M00053.
2. dUDP <=> dUTP. Reaction R02331 (ndk), as in step 8 of module M00053.
3. dUTP => dUMP. Reaction R02100. No gene is listed for this step.
4. dUMP => dTMP. 5,10-Methylenetetrahydrofolate + dUMP + NADPH + H+ <=> Tetrahydrofolate + dTMP + NADP+ (R06613, EC 2.1.1.148). Catalysed by thymidylate synthase (FAD): thyX (UPTC16712_0014).
5. dTMP => dTDP. ATP + dTMP <=> ADP + dTDP (R02094, EC 2.7.4.9). Catalysed by dTMP kinase: tmk (UPTC16712_0762).
6. dTDP <=> dTTP. ATP + dTDP <=> ADP + dTTP (R02093, EC 2.7.4.6). Catalysed by nucleoside-diphosphate kinase: ndk.

## Further reactions
3-Oxopropanoate => 3-Hydroxypropanoate. 3-Hydroxypropanoate + NADP+ <=> 3-Oxopropanoate + NADPH + H+ (R09289, EC 1.1.1.-). Catalysed by 3-hydroxy acid dehydrogenase / malonic semialdehyde reductase: UPTC16712_0970.
UMP => Uridine. UMP + H2O <=> Uridine + Orthophosphate (R00963, EC 3.1.3.5). Catalysed by 5'/3'-nucleotidase: surE (UPTC16712_1372).
dUMP => dUDP. ATP + dUMP <=> ADP + dUDP (R02098, EC 2.7.4.9). Catalysed by dTMP kinase: tmk.
dUMP => Deoxyuridine. dUMP + H2O <=> Deoxyuridine + Orthophosphate (R02102, EC 3.1.3.5). Catalysed by 5'/3'-nucleotidase: surE.
dTMP => Thymidine. dTMP + H2O <=> Thymidine + Orthophosphate (R01569, EC 3.1.3.5). Catalysed by 5'/3'-nucleotidase: surE.
dTTP => dTMP. dTTP + H2O <=> dTMP + Diphosphate (R11323, EC 3.6.1.-). Catalysed by nucleoside triphosphate pyrophosphatase: maf (UPTC16712_1073).
UTP => UMP. UTP + H2O <=> UMP + Diphosphate (R00662, EC 3.6.1.-). Catalysed by nucleoside triphosphate pyrophosphatase: maf.
UTP => dUTP. UTP + Formate <=> dUTP + CO2 + H2O (R11635, EC 1.1.98.6). Catalysed by ribonucleoside-triphosphate reductase (formate): nrdD (UPTC16712_0059).
CTP => CMP. CTP + H2O <=> CMP + Diphosphate (R00515, EC 3.6.1.-). Catalysed by nucleoside triphosphate pyrophosphatase: maf.
CMP => Cytidine. CMP + H2O <=> Cytidine + Orthophosphate (R00511, EC 3.1.3.5). Catalysed by 5'/3'-nucleotidase: surE.
dCMP => Deoxycytidine. dCMP + H2O <=> Deoxycytidine + Orthophosphate (R01664, EC 3.1.3.5). Catalysed by 5'/3'-nucleotidase: surE.
2'-Deoxy-5-hydroxymethylcytidine-5'-diphosphate => 2'-Deoxy-5-hydroxymethylcytidine-5'-triphosphate. 2'-Deoxy-5-hydroxymethylcytidine-5'-diphosphate + ATP <=> 2'-Deoxy-5-hydroxymethylcytidine-5'-triphosphate + ADP (R00139, EC 2.7.4.6). Catalysed by nucleoside-diphosphate kinase: ndk.
dCTP => dUTP. dCTP + H2O <=> dUTP + Ammonia (R02325, EC 3.5.4.13). Catalysed by dCTP deaminase: dcd (UPTC16712_1299).
CTP => dCTP. CTP + Formate <=> dCTP + CO2 + H2O (R11636, EC 1.1.98.6). Catalysed by ribonucleoside-triphosphate reductase (formate): nrdD.
3'-UMP => Uridine. 3'-UMP + H2O <=> Uridine + Orthophosphate (R01877, EC 3.1.3.6). Catalysed by 5'/3'-nucleotidase: surE.
3'-CMP => Cytidine. 3'-CMP + H2O <=> Cytidine + Orthophosphate (R02370, EC 3.1.3.6). Catalysed by 5'/3'-nucleotidase: surE.

## Modules complete in this genome
Pyrimidine ribonucleotide biosynthesis, UMP => UDP/UTP,CDP/CTP (M00052)
Deoxyribonucleotide biosynthesis, ADP/GDP/CDP/UDP => dATP/dGTP/dCTP/dUTP (M00053)
